One subsystem of FNEF8-bin_25_2 (celawson87/reverseEcology), a genome-scale metabolic model of an organism or community that the file does not name: 7 reactions and 7 genes.
The model file names no subsystems; reactions are grouped by the subsystem or pathway that their identifiers have in BiGG, VMH, KEGG or MetaCyc, so a group may be only a fragment of its pathway.

1. N6-(L-1,3-Dicarboxypropyl)-L-lysine:NADP+ oxidoreductase, EC 1.5.1.10
   H2O + NADP + Saccharopine <=> NADPH + L-Glutamate + H+ + 2-Aminoadipate 6-semialdehyde  (cytosol)
   Genes: FNEF8-bin_25_2_._CDS_._7911

2. N6-Acetyl-LL-2,6-diaminoheptanedioate amidohydrolase, EC 3.5.1.47
   H2O + N-acetyl-LL-2,6-diaminopimelate <=> Acetate + LL-2,6-Diaminopimelate  (cytosol)
   Genes: FNEF8-bin_25_2_._CDS_._8885

3. LL-2,6-Diaminoheptanedioate 2-epimerase, EC 5.1.1.7
   LL-2,6-Diaminopimelate <=> meso-2,6-Diaminopimelate  (cytosol)
   Genes: FNEF8-bin_25_2_._CDS_._8892

4. UDP N acetylmuramoyl L alanyl D glutamate L meso 2 6 diaminoheptanedioate gamma ligase ADP forming, EC 6.3.2.13
   ATP + meso-2,6-Diaminopimelate + UDP-N-acetylmuramoyl-L-alanyl-D-glutamate => ADP + Phosphate + H+ + UDP-N-acetylmuramoyl-L-alanyl-D-gamma-glutamyl-meso-2-6-diaminopimelate  (cytosol)
   Genes: FNEF8-bin_25_2_._CDS_._6465

5. meso 2 6 diaminoheptanedioate carboxy lyase L lysine forming, EC 4.1.1.20
   H+ + meso-2,6-Diaminopimelate => CO2 + L-Lysine  (cytosol)
   Genes: FNEF8-bin_25_2_._CDS_._7320

6. N6 L 1 3 Dicarboxypropyl L lysine NAD oxidoreductase L lysine forming, EC 1.5.1.7
   H2O + NAD + Saccharopine <=> NADH + 2-Oxoglutarate + L-Lysine + H+  (cytosol)
   Genes: FNEF8-bin_25_2_._CDS_._9791

7. Succinyl CoA 2 3 4 5 tetrahydropyridine 2 6 dicarboxylate N succinyltransferase, EC 2.3.1.117
   CoA + N-Succinyl-L-2-amino-6-oxopimelate => H2O + Succinyl-CoA + tetrahydrodipicolinate  (cytosol)
   Genes: FNEF8-bin_25_2_._CDS_._5285 or FNEF8-bin_25_2_._CDS_._5285

Genes: FNEF8-bin_25_2_._CDS_._7911, FNEF8-bin_25_2_._CDS_._8892, FNEF8-bin_25_2_._CDS_._8885, FNEF8-bin_25_2_._CDS_._6465, FNEF8-bin_25_2_._CDS_._7320, FNEF8-bin_25_2_._CDS_._9791, FNEF8-bin_25_2_._CDS_._5285

Subsystem: Lysine biosynthesis